One subsystem of AGORA2 Salmonella enterica subsp enterica serovar Heidelberg str 41565, a genome-scale metabolic model of Salmonella enterica subsp enterica serovar Heidelberg str 41565, version 2.01: 3 reactions and 1 gene.

1. 3-fluorocyclohexadiene-cis,cis-1,2-diol-1-carboxylate:NAD+oxidoreductase (decarboxylating)
   3-Fluorocyclohexadiene-cis,cis-1,2-diol-1-carboxylate + NAD+ -> 3-Fluorocatechol + CO2 + NADH  (cytosol)
   Genes: WP_000145522.1

2. 4-fluorocyclohexadiene-cis,cis-1,2-diol-1-carboxylate:NAD+oxidoreductase (decarboxylating)
   4-Fluorocyclohexadiene-cis,cis-1,2-diol-1-carboxylate + NAD+ <-> 4-Fluorocatechol + CO2 + NADH  (cytosol)
   Genes: WP_000145522.1

3. 5-Fluorocyclohexadiene-cis,cis-1,2-diol-1-carboxylate:NAD+oxidoreductase (decarboxylating)
   5-Fluorocyclohexadiene-cis,cis-1,2-diol-1-carboxylate + NAD+ <-> 4-Fluorocatechol + CO2 + NADH  (cytosol)
   Genes: WP_000145522.1

Subsystem: Fluorobenzoate degradation